Glyoxylate and Dicarboxylate Metabolism in Homo sapiens
Subsystem of Homo sapiens (RyanYip-Kat/scCompass), a genome-scale metabolic model of Homo sapiens. It holds 15 reactions and 30 genes.

1. Glyoxylate oxidase (GLXO1)
   Glyoxylate + H2O + Nicotinamide adenine dinucleotide -> 2 H+ + Nicotinamide adenine dinucleotide - reduced + Oxalate  (cytosol)
   Genes: LDHD or LDHAL6A or LDHAL6B or (LDHB and LDHA) or LDHA or UEVLD or LDHD or LDHB or LDHC or LDHC

2. Glycolate dehydrogenase (NADP) (GLYCLTDy), EC 1.1.1.79
   Glyoxylate + H+ + Nicotinamide adenine dinucleotide phosphate - reduced -> Glycolate + Nicotinamide adenine dinucleotide phosphate  (cytosol)
   Genes: GRHPR

3. Glycolate dehydrogenase (NADP), mitochondrial (GLYCLTDym), EC 1.1.1.79
   Glyoxylate + H+ + Nicotinamide adenine dinucleotide phosphate - reduced -> Glycolate + Nicotinamide adenine dinucleotide phosphate  (mitochondria)

4. (S)-2-hydroxy-acid oxidase (GLYCTO1p), EC 1.1.3.15
   Glycolate + O2 -> Glyoxylate + Hydrogen peroxide  (peroxisome/glyoxysome)
   Genes: HAO1 or HAO2 or HAO2

5. Glyoxylate oxidase, peroxisomal (GLXO2p), EC 1.2.3.5
   Glyoxylate + H2O + O2 -> Hydrogen peroxide + H+ + Oxalate  (peroxisome/glyoxysome)
   Genes: HAO2 or HAO1 or HAO2

6. Hydroxypyruvate decarboxylase (HPYRDC), EC 4.1.1.40
   H+ + Hydroxypyruvate -> CO2 + Glycolaldehyde  (cytosol)

7. D-Fructose 1-phosphate D-glyceraldehyde-3-phosphate-lyase (FBA4), EC 4.1.2.19
   Xu1p D c <-> Dihydroxyacetone phosphate + Glycolaldehyde  (cytosol)
   Genes: ALDOA or ALDOC or ALDOA or ALDOA or ALDOB

8. Glycolaldehyde dehydrogenase (GCALDD), EC 1.2.1.21
   Glycolaldehyde + H2O + Nicotinamide adenine dinucleotide -> Glycolate + 2 H+ + Nicotinamide adenine dinucleotide - reduced  (cytosol)
   Genes: ALDH7A1 or ALDH1A1 or ALDH1A2 or ALDH3A2 or ALDH9A1 or ALDH3A1 or ALDH1A2 or ALDH3B2 or ALDH3B1 or ALDH1A2 or ALDH1A3

9. Hydroxypyruvate decarboxylase, mitochondria (HPYRDCm), EC 4.1.1.40
   H+ + Hydroxypyruvate -> CO2 + Glycolaldehyde  (mitochondria)

10. Glycolaldehyde dehydrogenase, mitochondrial (GCALDDm), EC 1.2.1.21
   Glycolaldehyde + H2O + Nicotinamide adenine dinucleotide -> Glycolate + 2 H+ + Nicotinamide adenine dinucleotide - reduced  (mitochondria)
   Genes: ALDH4A1 or ALDH6A1 or ALDH5A1 or ALDH5A1 or ALDH2 or ALDH1B1 or ALDH18A1 or ALDH4A1

11. Hydroxypyruvate reductase (NADH) (HPYRR2x)
   H+ + Hydroxypyruvate + Nicotinamide adenine dinucleotide - reduced -> Glyc S c + Nicotinamide adenine dinucleotide  (cytosol)
   Genes: LDHD or LDHAL6B or LDHAL6A or LDHD or LDHC or LDHB or (LDHB and LDHA) or LDHA or LDHC

12. Hydroxypyruvate reductase (NADPH) (HPYRRy), EC 1.1.1, 1.1.1.79, 1.1.1.81
   H+ + Hydroxypyruvate + Nicotinamide adenine dinucleotide phosphate - reduced -> (R)-Glycerate + Nicotinamide adenine dinucleotide phosphate  (cytosol)
   Genes: GRHPR

13. Glycerate kinase (GLYCK2), EC 2.7.1.165, 2.7.1.31
   ATP + (R)-Glycerate -> D-Glycerate 2-phosphate + ADP + H+  (cytosol)

14. Ketohexokinase (D-xylulose) (KHK2)
   ATP + D-Xylulose -> ADP + H+ + Xu1p D c  (cytosol)
   Genes: KHK or KHK

15. Phosphoglycolate phosphatase (PGLYCP), EC 3.1.3.18
   2-Phosphoglycolate + H2O -> Glycolate + Phosphate  (cytosol)
   Genes: PGP

Genes: ALDOA, ALDOC, ALDOB, ALDH7A1, ALDH1A1, ALDH1A2, ALDH3A2, ALDH9A1, ALDH3A1, ALDH3B2, ALDH3B1, ALDH1A3, ALDH4A1, ALDH6A1, ALDH5A1, ALDH2, ALDH1B1, ALDH18A1, LDHD, LDHAL6A, LDHAL6B, LDHB, LDHA, UEVLD, LDHC, HAO2, HAO1, GRHPR, KHK, PGP